Pentose phosphate pathway in an organism or community that the file does not name
Subsystem of Ochrobactrum_A_rhizosphaerae_MAG_01_testmultiplegenomes (TheMEMOLab/SalmonMicrobialGenomeAtlas_SMGA), a genome-scale metabolic model of an organism or community that the file does not name. It holds 28 reactions and 36 genes.

1. 5-dehydro-D-gluconate reductase (5DGLCNR), EC 1.1.1, 1.1.1.69
   5-Dehydro-D-gluconate + H+ + NADPH ⇌ D-gluconate + NADP+  (cytosol)
   Genes: Ochrobactrum_A_rhizosphaerae_MAG_01__testmultiplegenomes.RAST.CDS.3655

2. gluconate 2-dehydrogenase (acceptor) (AC2DHOR)
   FAD + D-gluconate → 2-Dehydro-D-gluconate + FADH2  (cytosol)
   Genes: Ochrobactrum_A_rhizosphaerae_MAG_01__testmultiplegenomes.RAST.CDS.1571 or Ochrobactrum_A_rhizosphaerae_MAG_01__testmultiplegenomes.RAST.CDS.1570 or Ochrobactrum_A_rhizosphaerae_MAG_01__testmultiplegenomes.RAST.CDS.1572

3. D-Glucono-1,5-lactone lactonohydrolase (G15LACH)
   Gluconolactone + H2O ⇌ D-gluconate + H+  (cytosol)
   Genes: Ochrobactrum_A_rhizosphaerae_MAG_01__testmultiplegenomes.RAST.CDS.895 or Ochrobactrum_A_rhizosphaerae_MAG_01__testmultiplegenomes.RAST.CDS.3550 or Ochrobactrum_A_rhizosphaerae_MAG_01__testmultiplegenomes.RAST.CDS.2085

4. Gluconate dehydratase (GLCND)
   D-gluconate → 2-Dehydro-3-deoxy-D-gluconate + H2O  (cytosol)
   Genes: Ochrobactrum_A_rhizosphaerae_MAG_01__testmultiplegenomes.RAST.CDS.894

5. gluconokinase (GNK), EC 2.7.1.12
   ATP + D-gluconate → 6-Phospho-D-gluconate + ADP + H+  (cytosol)
   Genes: Ochrobactrum_A_rhizosphaerae_MAG_01__testmultiplegenomes.RAST.CDS.1865

6. 6-phosphogluconate dehydratase (EDD), EC 4.2.1.12
   6-Phospho-D-gluconate → 2-Dehydro-3-deoxy-D-gluconate 6-phosphate + H2O  (cytosol)
   Genes: Ochrobactrum_A_rhizosphaerae_MAG_01__testmultiplegenomes.RAST.CDS.2205

7. 2-dehydro-3-deoxy-D-gluconate-6-phosphate (EDA_R)
   2-Dehydro-3-deoxy-D-gluconate 6-phosphate ⇌ Glyceraldehyde 3-phosphate + Pyruvate  (cytosol)
   Genes: Ochrobactrum_A_rhizosphaerae_MAG_01__testmultiplegenomes.RAST.CDS.3637 or Ochrobactrum_A_rhizosphaerae_MAG_01__testmultiplegenomes.RAST.CDS.3458

8. 2-Deoxy-D-ribose-5-phosphate acetaldehyde-lyase (DRPAr)
   2-deoxy-D-ribose 5-phosphate(2-) ⇌ Acetaldehyde + Glyceraldehyde 3-phosphate  (cytosol)
   Genes: Ochrobactrum_A_rhizosphaerae_MAG_01__testmultiplegenomes.RAST.CDS.680

9. Transaldolase (TALA), EC 2.2.1.2
   Glyceraldehyde 3-phosphate + Sedoheptulose 7-phosphate ⇌ D-Erythrose 4-phosphate + D-Fructose 6-phosphate  (cytosol)
   Genes: Ochrobactrum_A_rhizosphaerae_MAG_01__testmultiplegenomes.RAST.CDS.2416

10. Sedoheptulose 1,7-bisphosphate D-glyceraldehyde-3-phosphate-lyase (FBA3), EC 4.1.2, 4.1.2.13
   Sedoheptulose 1,7-bisphosphate ⇌ Dihydroxyacetone phosphate + D-Erythrose 4-phosphate  (cytosol)
   Genes: Ochrobactrum_A_rhizosphaerae_MAG_01__testmultiplegenomes.RAST.CDS.3320 or Ochrobactrum_A_rhizosphaerae_MAG_01__testmultiplegenomes.RAST.CDS.722

11. Transketolase (TKT2), EC 2.2.1.1
   D-Erythrose 4-phosphate + D-xylulose 5-phosphate(2-) ⇌ D-Fructose 6-phosphate + Glyceraldehyde 3-phosphate  (cytosol)
   Genes: Ochrobactrum_A_rhizosphaerae_MAG_01__testmultiplegenomes.RAST.CDS.163 or Ochrobactrum_A_rhizosphaerae_MAG_01__testmultiplegenomes.RAST.CDS.717

12. Transketolase (TKT1), EC 2.2.1.1
   alpha-D-Ribose 5-phosphate + D-xylulose 5-phosphate(2-) ⇌ Glyceraldehyde 3-phosphate + Sedoheptulose 7-phosphate  (cytosol)
   Genes: Ochrobactrum_A_rhizosphaerae_MAG_01__testmultiplegenomes.RAST.CDS.717 or Ochrobactrum_A_rhizosphaerae_MAG_01__testmultiplegenomes.RAST.CDS.163

13. Phosphogluconate Dehydrogenase (GND), EC 1.1.1.351, 1.1.1.44
   6-Phospho-D-gluconate + NADP+ → CO2 + NADPH + D-ribulose 5-phosphate(2-)  (cytosol)
   Genes: Ochrobactrum_A_rhizosphaerae_MAG_01__testmultiplegenomes.RAST.CDS.3434 or Ochrobactrum_A_rhizosphaerae_MAG_01__testmultiplegenomes.RAST.CDS.3434

14. Ribulose 5-Phosphate 3-Epimerase (RPE), EC 5.1.3.1
   D-ribulose 5-phosphate(2-) ⇌ D-xylulose 5-phosphate(2-)  (cytosol)
   Genes: Ochrobactrum_A_rhizosphaerae_MAG_01__testmultiplegenomes.RAST.CDS.3352 or Ochrobactrum_A_rhizosphaerae_MAG_01__testmultiplegenomes.RAST.CDS.3113

15. Ribose-5-Phosphate Isomerase (RPI), EC 5.3.1.6
   alpha-D-Ribose 5-phosphate ⇌ D-ribulose 5-phosphate(2-)  (cytosol)
   Genes: Ochrobactrum_A_rhizosphaerae_MAG_01__testmultiplegenomes.RAST.CDS.2654

16. phosphogluconate dehydrogenase, NAD-dependent (GND2)
   6-Phospho-D-gluconate + NAD+ → CO2 + NADH + D-ribulose 5-phosphate(2-)  (cytosol)
   Genes: Ochrobactrum_A_rhizosphaerae_MAG_01__testmultiplegenomes.RAST.CDS.3434

17. Deoxyribokinase (DRBK), EC 2.7.1.15
   ATP + 2-deoxy-D-ribose → 2-deoxy-D-ribose 5-phosphate(2-) + ADP + H+  (cytosol)
   Genes: Ochrobactrum_A_rhizosphaerae_MAG_01__testmultiplegenomes.RAST.CDS.2689 or Ochrobactrum_A_rhizosphaerae_MAG_01__testmultiplegenomes.RAST.CDS.2132 or Ochrobactrum_A_rhizosphaerae_MAG_01__testmultiplegenomes.RAST.CDS.2949 or Ochrobactrum_A_rhizosphaerae_MAG_01__testmultiplegenomes.RAST.CDS.681

18. Glucose 6-Phosphate Dehydrogenase (G6PDH2r), EC 1.1.1.363, 1.1.1.49
   D-Glucose 6-phosphate + NADP+ ⇌ 6-phospho-D-glucono-1,5-lactone + H+ + NADPH  (cytosol)
   Genes: Ochrobactrum_A_rhizosphaerae_MAG_01__testmultiplegenomes.RAST.CDS.2207

19. 6-Phosphogluconolactonase (PGL), EC 3.1.1.31
   6-phospho-D-glucono-1,5-lactone + H2O → 6-Phospho-D-gluconate + H+  (cytosol)
   Genes: Ochrobactrum_A_rhizosphaerae_MAG_01__testmultiplegenomes.RAST.CDS.2206 or Ochrobactrum_A_rhizosphaerae_MAG_01__testmultiplegenomes.RAST.CDS.1274

20. Glucose dehydrogenase (ubiquinone-8 as acceptor) (GLCDe)
   D-glucose [extracellular space] + H2O [extracellular space] + Ubiquinone-8 [cytosol] → D-gluconate [extracellular space] + H+ [extracellular space] + Ubiquinol-8 [cytosol]
   Genes: Ochrobactrum_A_rhizosphaerae_MAG_01__testmultiplegenomes.RAST.CDS.1606

21. beta-D-Glucose:NAD+ 1-oxoreductase (GNOX)
   beta D-glucose + NAD+ ⇌ Gluconolactone + H+ + NADH  (cytosol)
   Genes: Ochrobactrum_A_rhizosphaerae_MAG_01__testmultiplegenomes.RAST.CDS.911

22. beta-D-Glucose:NADP+ 1-oxoreductase (GNOXy)
   beta D-glucose + NADP+ ⇌ Gluconolactone + H+ + NADPH  (cytosol)
   Genes: Ochrobactrum_A_rhizosphaerae_MAG_01__testmultiplegenomes.RAST.CDS.911

23. L-idonate 5-dehydrogenase (IDOND), EC 1.1.1.264, 1.1.1.366
   5-Dehydro-D-gluconate + H+ + NADH ⇌ L-Idonate + NAD+  (cytosol)
   Genes: Ochrobactrum_A_rhizosphaerae_MAG_01__testmultiplegenomes.RAST.CDS.3656

24. L-indonate 5-dehydrogenase (NADP) (IDOND2), EC 1.1.1.264
   5-Dehydro-D-gluconate + H+ + NADPH → L-Idonate + NADP+  (cytosol)
   Genes: Ochrobactrum_A_rhizosphaerae_MAG_01__testmultiplegenomes.RAST.CDS.3656

25. ribose-1,5-bisphosphokinase (R15BPK), EC 2.7.4.23
   ATP + D-Ribose 1,5-bisphosphate → ADP + 5-Phospho-alpha-D-ribose 1-diphosphate  (cytosol)
   Genes: Ochrobactrum_A_rhizosphaerae_MAG_01__testmultiplegenomes.RAST.CDS.4009

26. Phosphoribosylpyrophosphate Synthetase (PRPPS), EC 2.7.6.1
   ATP + alpha-D-Ribose 5-phosphate ⇌ AMP + H+ + 5-Phospho-alpha-D-ribose 1-diphosphate  (cytosol)
   Genes: Ochrobactrum_A_rhizosphaerae_MAG_01__testmultiplegenomes.RAST.CDS.1287

27. Ribokinase (RBK), EC 2.7.1.15
   ATP + D-ribose → ADP + H+ + alpha-D-Ribose 5-phosphate  (cytosol)
   Genes: Ochrobactrum_A_rhizosphaerae_MAG_01__testmultiplegenomes.RAST.CDS.2689 or Ochrobactrum_A_rhizosphaerae_MAG_01__testmultiplegenomes.RAST.CDS.2132 or Ochrobactrum_A_rhizosphaerae_MAG_01__testmultiplegenomes.RAST.CDS.681 or Ochrobactrum_A_rhizosphaerae_MAG_01__testmultiplegenomes.RAST.CDS.2949

28. Xylulokinase (XYLK), EC 2.7.1.17
   ATP + D-xylulose → ADP + H+ + D-xylulose 5-phosphate(2-)  (cytosol)
   Genes: Ochrobactrum_A_rhizosphaerae_MAG_01__testmultiplegenomes.RAST.CDS.3268 or Ochrobactrum_A_rhizosphaerae_MAG_01__testmultiplegenomes.RAST.CDS.1795